Mergem of draft translated to metanetx (mergem v1.1.0) (natJimenez/eukaryo_methods): phospholipid remodeling (phosphatidylethanolamine, yeast)
Organism: an organism or community that the file does not name
4 reactions and 65 genes.
The model file names no subsystems; reactions are grouped by the subsystem or pathway that their identifiers have in BiGG, VMH, KEGG or MetaCyc, so a group may be only a fragment of its pathway.

reaction | equation | compartment | EC | gene rule | PMID
MNXR145114: glycerophosphorylethanolamine phosphodiesterase | sn-glycero-3-phosphoethanolamine + H2O -> sn-glycerol 3-phosphate + ethanolamine + H+ | cytosol | - | gp_EGW__ONE____FIVE____THREE____TWO____FOUR______FOUR____SIX______ONE__ or gp_EGV__NINE____NINE____SIX____EIGHT____ZERO______FOUR____SIX______ONE__ or gp_EGW__ZERO____NINE____FOUR____ONE____SEVEN______FOUR____SIX______ONE__ or gp_EGV__NINE____TWO____THREE____NINE____EIGHT______FOUR____SIX______ONE__ or gp_EGW__ZERO____TWO____TWO____TWO____EIGHT______FOUR____SIX______ONE__ or gp_EGW__ZERO____TWO____TWO____TWO____SEVEN______FOUR____SIX______ONE__ | -
MNXR119094: lysophospholipase | 1-(oleoyl)-sn-glycero-3-phosphoethanolamine + H2O -> sn-glycero-3-phosphoethanolamine + oleate + H+ | cytosol | - | gp_EGV__NINE____SEVEN____THREE____ZERO____NINE______FOUR____SIX______ONE__ or gp_EGV__NINE____FOUR____EIGHT____NINE____THREE______FOUR____SIX______ONE__ or gp_EGW__ZERO____FIVE____SIX____NINE____THREE______FOUR____SIX______ONE__ or gp_EGV__NINE____EIGHT____THREE____THREE____TWO______FOUR____SIX______ONE__ or gp_EGV__NINE____SEVEN____TWO____FOUR____EIGHT______FOUR____SIX______ONE__ or gp_EGV__NINE____ONE____FIVE____ONE____SEVEN______FOUR____SIX______ONE__ or gp_EGW__ZERO____FOUR____SEVEN____SEVEN____ONE______FOUR____SIX______ONE__ or gp_EGW__ZERO____NINE____FOUR____ONE____SEVEN______FOUR____SIX______ONE__ or gp_EGV__NINE____NINE____FIVE____FIVE____THREE______FOUR____SIX______ONE__ or gp_EGW__ZERO____ZERO____TWO____ZERO____ONE______FOUR____SIX______ONE__ or gp_EGV__NINE____NINE____EIGHT____NINE____SEVEN______FOUR____SIX______ONE__ or gp_EGW__ZERO____SEVEN____TWO____EIGHT____SIX______FOUR____SIX______ONE__ or gp_EGV__NINE____FOUR____FIVE____ZERO____NINE______FOUR____SIX______ONE__ or gp_EGW__ZERO____SIX____EIGHT____SEVEN____ONE______FOUR____SIX______ONE__ or gp_EGW__ONE____ZERO____ONE____ZERO____TWO______FOUR____SIX______ONE__ or gp_EGV__NINE____TWO____SEVEN____SEVEN____THREE______FOUR____SIX______ONE__ or gp_EGV__NINE____SEVEN____TWO____FIVE____ZERO______FOUR____SIX______ONE__ or gp_EGV__NINE____FOUR____EIGHT____NINE____FOUR______FOUR____SIX______ONE__ or gp_EGW__ZERO____SEVEN____TWO____EIGHT____FIVE______FOUR____SIX______ONE__ or gp_EGV__NINE____TWO____FIVE____FOUR____FIVE______FOUR____SIX______ONE__ or gp_EGW__ZERO____NINE____EIGHT____FOUR____SEVEN______FOUR____SIX______ONE__ or gp_EGW__ZERO____NINE____EIGHT____SIX____THREE______FOUR____SIX______ONE__ or gp_EGW__ONE____FOUR____TWO____TWO____SIX______FOUR____SIX______ONE__ or gp_EGV__NINE____SEVEN____TWO____FOUR____SIX______FOUR____SIX______ONE__ or gp_EGW__ONE____ZERO____ZERO____NINE____SIX______FOUR____SIX______ONE__ or gp_EGV__NINE____EIGHT____SIX____NINE____NINE______FOUR____SIX______ONE__ | -
MNXR119095: acyl-CoA:lyso-phosphatidylethanolamine acyltransferase | oleoyl-CoA + 1-(oleoyl)-sn-glycero-3-phosphoethanolamine <-> coenzyme A + 1-18:1-2-18:1-phosphatidylethanolamine | cytosol | - | gp_EGW__ZERO____SEVEN____NINE____FIVE____EIGHT______FOUR____SIX______ONE__ or gp_EGW__ONE____TWO____NINE____ZERO____FOUR______FOUR____SIX______ONE__ or gp_EGV__NINE____THREE____ONE____SIX____FIVE______FOUR____SIX______ONE__ or gp_EGV__NINE____EIGHT____FIVE____FIVE____SIX______FOUR____SIX______ONE__ or gp_EGW__ONE____ONE____THREE____SEVEN____THREE______FOUR____SIX______ONE__ or gp_EGV__NINE____TWO____ZERO____ONE____SIX______FOUR____SIX______ONE__ | -
MNXR119114: phospholipase A2 | 1-18:1-2-18:1-phosphatidylethanolamine + H2O -> 1-(oleoyl)-sn-glycero-3-phosphoethanolamine + oleate + H+ | cytosol | - | gp_EGW__ZERO____FIVE____SIX____NINE____THREE______FOUR____SIX______ONE__ or gp_EGW__ONE____FIVE____TWO____SIX____SEVEN______FOUR____SIX______ONE__ or gp_EGV__NINE____EIGHT____THREE____THREE____TWO______FOUR____SIX______ONE__ or gp_EGW__ZERO____ONE____ONE____EIGHT____TWO______FOUR____SIX______ONE__ or gp_EGW__ONE____FOUR____TWO____THREE____SEVEN______FOUR____SIX______ONE__ or gp_EGV__NINE____SEVEN____TWO____FOUR____EIGHT______FOUR____SIX______ONE__ or gp_EGW__ZERO____FIVE____THREE____ONE____SIX______FOUR____SIX______ONE__ or gp_EGV__NINE____SEVEN____TWO____FOUR____SEVEN______FOUR____SIX______ONE__ or gp_EGV__NINE____SIX____EIGHT____FIVE____TWO______FOUR____SIX______ONE__ or gp_EGW__ZERO____FIVE____THREE____ONE____TWO______FOUR____SIX______ONE__ or gp_EGW__ZERO____FIVE____NINE____EIGHT____SEVEN______FOUR____SIX______ONE__ or gp_EGV__NINE____NINE____FIVE____FIVE____THREE______FOUR____SIX______ONE__ or gp_EGW__ZERO____FIVE____THREE____ONE____FOUR______FOUR____SIX______ONE__ or gp_EGW__ZERO____FIVE____THREE____ONE____FIVE______FOUR____SIX______ONE__ or gp_EGW__ONE____FOUR____SEVEN____SEVEN____TWO______FOUR____SIX______ONE__ or gp_EGV__NINE____SIX____EIGHT____FIVE____SEVEN______FOUR____SIX______ONE__ or gp_EGV__NINE____THREE____SIX____SEVEN____NINE______FOUR____SIX______ONE__ or gp_EGV__NINE____SEVEN____TWO____FIVE____THREE______FOUR____SIX______ONE__ or gp_EGW__ZERO____SEVEN____ONE____ONE____SIX______FOUR____SIX______ONE__ or gp_EGW__ONE____FOUR____TWO____ONE____FIVE______FOUR____SIX______ONE__ or gp_EGV__NINE____SIX____EIGHT____FIVE____SIX______FOUR____SIX______ONE__ or gp_EGV__NINE____SIX____THREE____FOUR____SEVEN______FOUR____SIX______ONE__ or gp_EGW__ONE____ZERO____ONE____ZERO____TWO______FOUR____SIX______ONE__ or gp_EGV__NINE____SEVEN____TWO____FIVE____ZERO______FOUR____SIX______ONE__ or gp_EGW__ZERO____FIVE____THREE____ONE____ONE______FOUR____SIX______ONE__ or gp_EGV__NINE____SIX____EIGHT____FIVE____FIVE______FOUR____SIX______ONE__ or gp_EGV__NINE____SEVEN____TWO____FOUR____SIX______FOUR____SIX______ONE__ or gp_EGW__ZERO____FIVE____THREE____ONE____ZERO______FOUR____SIX______ONE__ or gp_EGW__ONE____ZERO____ZERO____NINE____SIX______FOUR____SIX______ONE__ or gp_EGW__ONE____ZERO____FOUR____FIVE____TWO______FOUR____SIX______ONE__ or gp_EGV__NINE____SIX____EIGHT____FIVE____THREE______FOUR____SIX______ONE__ or gp_EGW__ZERO____ONE____TWO____TWO____ZERO______FOUR____SIX______ONE__ or gp_EGW__ONE____ZERO____THREE____ZERO____FIVE______FOUR____SIX______ONE__ or gp_EGV__NINE____SIX____EIGHT____FIVE____EIGHT______FOUR____SIX______ONE__ or gp_EGW__ZERO____FIVE____THREE____ONE____THREE______FOUR____SIX______ONE__ or gp_EGW__ONE____FOUR____THREE____NINE____EIGHT______FOUR____SIX______ONE__ | -

Genes: gp_EGW__ONE____FIVE____THREE____TWO____FOUR______FOUR____SIX______ONE__, gp_EGV__NINE____NINE____SIX____EIGHT____ZERO______FOUR____SIX______ONE__, gp_EGW__ZERO____NINE____FOUR____ONE____SEVEN______FOUR____SIX______ONE__, gp_EGV__NINE____TWO____THREE____NINE____EIGHT______FOUR____SIX______ONE__, gp_EGW__ZERO____TWO____TWO____TWO____EIGHT______FOUR____SIX______ONE__, gp_EGW__ZERO____TWO____TWO____TWO____SEVEN______FOUR____SIX______ONE__, gp_EGV__NINE____SEVEN____THREE____ZERO____NINE______FOUR____SIX______ONE__, gp_EGV__NINE____FOUR____EIGHT____NINE____THREE______FOUR____SIX______ONE__, gp_EGW__ZERO____FIVE____SIX____NINE____THREE______FOUR____SIX______ONE__, gp_EGV__NINE____EIGHT____THREE____THREE____TWO______FOUR____SIX______ONE__, gp_EGV__NINE____SEVEN____TWO____FOUR____EIGHT______FOUR____SIX______ONE__, gp_EGV__NINE____ONE____FIVE____ONE____SEVEN______FOUR____SIX______ONE__, gp_EGW__ZERO____FOUR____SEVEN____SEVEN____ONE______FOUR____SIX______ONE__, gp_EGV__NINE____NINE____FIVE____FIVE____THREE______FOUR____SIX______ONE__, gp_EGW__ZERO____ZERO____TWO____ZERO____ONE______FOUR____SIX______ONE__, gp_EGV__NINE____NINE____EIGHT____NINE____SEVEN______FOUR____SIX______ONE__, gp_EGW__ZERO____SEVEN____TWO____EIGHT____SIX______FOUR____SIX______ONE__, gp_EGV__NINE____FOUR____FIVE____ZERO____NINE______FOUR____SIX______ONE__, gp_EGW__ZERO____SIX____EIGHT____SEVEN____ONE______FOUR____SIX______ONE__, gp_EGW__ONE____ZERO____ONE____ZERO____TWO______FOUR____SIX______ONE__, gp_EGV__NINE____TWO____SEVEN____SEVEN____THREE______FOUR____SIX______ONE__, gp_EGV__NINE____SEVEN____TWO____FIVE____ZERO______FOUR____SIX______ONE__, gp_EGV__NINE____FOUR____EIGHT____NINE____FOUR______FOUR____SIX______ONE__, gp_EGW__ZERO____SEVEN____TWO____EIGHT____FIVE______FOUR____SIX______ONE__, gp_EGV__NINE____TWO____FIVE____FOUR____FIVE______FOUR____SIX______ONE__, gp_EGW__ZERO____NINE____EIGHT____FOUR____SEVEN______FOUR____SIX______ONE__, gp_EGW__ZERO____NINE____EIGHT____SIX____THREE______FOUR____SIX______ONE__, gp_EGW__ONE____FOUR____TWO____TWO____SIX______FOUR____SIX______ONE__, gp_EGV__NINE____SEVEN____TWO____FOUR____SIX______FOUR____SIX______ONE__, gp_EGW__ONE____ZERO____ZERO____NINE____SIX______FOUR____SIX______ONE__, gp_EGV__NINE____EIGHT____SIX____NINE____NINE______FOUR____SIX______ONE__, gp_EGW__ZERO____SEVEN____NINE____FIVE____EIGHT______FOUR____SIX______ONE__, gp_EGW__ONE____TWO____NINE____ZERO____FOUR______FOUR____SIX______ONE__, gp_EGV__NINE____THREE____ONE____SIX____FIVE______FOUR____SIX______ONE__, gp_EGV__NINE____EIGHT____FIVE____FIVE____SIX______FOUR____SIX______ONE__, gp_EGW__ONE____ONE____THREE____SEVEN____THREE______FOUR____SIX______ONE__, gp_EGV__NINE____TWO____ZERO____ONE____SIX______FOUR____SIX______ONE__, gp_EGW__ONE____FIVE____TWO____SIX____SEVEN______FOUR____SIX______ONE__, gp_EGW__ZERO____ONE____ONE____EIGHT____TWO______FOUR____SIX______ONE__, gp_EGW__ONE____FOUR____TWO____THREE____SEVEN______FOUR____SIX______ONE__, gp_EGW__ZERO____FIVE____THREE____ONE____SIX______FOUR____SIX______ONE__, gp_EGV__NINE____SEVEN____TWO____FOUR____SEVEN______FOUR____SIX______ONE__, gp_EGV__NINE____SIX____EIGHT____FIVE____TWO______FOUR____SIX______ONE__, gp_EGW__ZERO____FIVE____THREE____ONE____TWO______FOUR____SIX______ONE__, gp_EGW__ZERO____FIVE____NINE____EIGHT____SEVEN______FOUR____SIX______ONE__, gp_EGW__ZERO____FIVE____THREE____ONE____FOUR______FOUR____SIX______ONE__, gp_EGW__ZERO____FIVE____THREE____ONE____FIVE______FOUR____SIX______ONE__, gp_EGW__ONE____FOUR____SEVEN____SEVEN____TWO______FOUR____SIX______ONE__, gp_EGV__NINE____SIX____EIGHT____FIVE____SEVEN______FOUR____SIX______ONE__, gp_EGV__NINE____THREE____SIX____SEVEN____NINE______FOUR____SIX______ONE__, gp_EGV__NINE____SEVEN____TWO____FIVE____THREE______FOUR____SIX______ONE__, gp_EGW__ZERO____SEVEN____ONE____ONE____SIX______FOUR____SIX______ONE__, gp_EGW__ONE____FOUR____TWO____ONE____FIVE______FOUR____SIX______ONE__, gp_EGV__NINE____SIX____EIGHT____FIVE____SIX______FOUR____SIX______ONE__, gp_EGV__NINE____SIX____THREE____FOUR____SEVEN______FOUR____SIX______ONE__, gp_EGW__ZERO____FIVE____THREE____ONE____ONE______FOUR____SIX______ONE__, gp_EGV__NINE____SIX____EIGHT____FIVE____FIVE______FOUR____SIX______ONE__, gp_EGW__ZERO____FIVE____THREE____ONE____ZERO______FOUR____SIX______ONE__, gp_EGW__ONE____ZERO____FOUR____FIVE____TWO______FOUR____SIX______ONE__, gp_EGV__NINE____SIX____EIGHT____FIVE____THREE______FOUR____SIX______ONE__, gp_EGW__ZERO____ONE____TWO____TWO____ZERO______FOUR____SIX______ONE__, gp_EGW__ONE____ZERO____THREE____ZERO____FIVE______FOUR____SIX______ONE__, gp_EGV__NINE____SIX____EIGHT____FIVE____EIGHT______FOUR____SIX______ONE__, gp_EGW__ZERO____FIVE____THREE____ONE____THREE______FOUR____SIX______ONE__, gp_EGW__ONE____FOUR____THREE____NINE____EIGHT______FOUR____SIX______ONE__